One subsystem of Lactobacillus brevis strain 15f (Tjmoutinho/Lactobacillus), a genome-scale metabolic model of Levilactobacillus brevis: 8 reactions and 7 genes.
The model file names no subsystems; reactions are grouped by the subsystem or pathway that their identifiers have in BiGG, VMH, KEGG or MetaCyc, so a group may be only a fragment of its pathway.

1. acetyl-CoA:L-serine O-acetyltransferase, EC 2.3.1.30
   Acetyl-CoA + L-Serine => CoA + O-Acetyl-L-serine  (cytosol)
   Genes: 1580__SBML_DOT9SBML_DOT__peg_._16

2. Methylthioadenosine methylthioribohydrolase, EC 3.2.2.16, 3.2.2.9
   H2O + 5-Methylthioadenosine <=> Adenine + 5-Methylthio-D-ribose  (cytosol)
   Genes: 1580__SBML_DOT9SBML_DOT__peg_._919 and 1580__SBML_DOT9SBML_DOT__peg_._919

3. S-Adenosyl-L-homocysteine homocysteinylribohydrolase, EC 3.2.2.9
   H2O + S-Adenosyl-homocysteine <=> Adenine + S-Ribosylhomocysteine  (cytosol)
   Genes: 1580__SBML_DOT9SBML_DOT__peg_._919 and 1580__SBML_DOT9SBML_DOT__peg_._919

4. L-Cysteine hydrogen-sulfide-lyase (deaminating; pyruvate-forming), EC 4.1.99.1, 4.4.1.1, 4.4.1.28
   H2O + L-Cysteine => NH3 + Pyruvate + H+ + H2S  (cytosol)
   Genes: 1580__SBML_DOT9SBML_DOT__peg_._15

5. ATP:L-methionine S-adenosyltransferase, EC 2.5.1.6
   H2O + ATP + L-Methionine => Phosphate + PPi + S-Adenosyl-L-methionine + H+  (cytosol)
   Genes: 1580__SBML_DOT9SBML_DOT__peg_._2119

6. 3-Mercaptolactate:NAD+ oxidoreductase, EC 1.1.1.27
   NAD + 3-Mercaptolactate <=> NADH + H+ + Mercaptopyruvate  (cytosol)
   Genes: 1580__SBML_DOT9SBML_DOT__peg_._1704 or 1580__SBML_DOT9SBML_DOT__peg_._886

7. S-Adenosyl-L-homocysteine hydrolase, EC 3.3.1.1
   H2O + S-Adenosyl-homocysteine <=> Homocysteine + Adenosine  (cytosol)
   Genes: 1580__SBML_DOT9SBML_DOT__peg_._84

8. 5-Methyltetrahydrofolate:L-homocysteine S-methyltransferase, EC 2.1.1.13
   L-Methionine + Tetrahydrofolate => Homocysteine + 5-Methyltetrahydrofolate  (cytosol)

Subsystem: Cysteine and methionine metabolism